# Nitrogen metabolism - Moraxella catarrhalis 25240
KEGG pathway mcs00910
Organism: Moraxella catarrhalis 25240 (Prokaryotes > Bacteria > other Gammaproteobacteria > Moraxella)
Genes are placed on KEGG's reference pathway by orthology. The organism may not use every step.
Class: Metabolism > Energy metabolism

## Denitrification, nitrate => nitrogen (module M00529, partly present)
(1) Nitrate <=> Nitrite. Nitrite + Acceptor + H2O <=> Nitrate + Reduced acceptor (R00798, EC 1.7.99.-). Catalysed by nitrate reductase / nitrite oxidoreductase, alpha subunit: DR90_1190; nitrate reductase / nitrite oxidoreductase, beta subunit: narH (DR90_1189); nitrate reductase gamma subunit: narI (DR90_1187).
(2) Nitrite => Nitric oxide. Nitric oxide + H2O + Ferricytochrome c <=> Nitrite + Ferrocytochrome c + H+ (R00783, EC 1.7.2.1). Catalysed by nitrite reductase (NO-forming): nirK (DR90_1762). Alternatively: Nitric oxide + H2O + Oxidized azurin <=> Nitrite + Reduced azurin + H+ (R00785, EC 1.7.2.1). Catalysed by nitrite reductase (NO-forming): nirK.
(3) Nitric oxide => Nitrous oxide. 2 Nitric oxide + 2 Ferrocytochrome c + 2 H+ <=> Nitrous oxide + 2 Ferricytochrome c + H2O (R00294, EC 1.7.2.5). Catalysed by nitric oxide reductase subunit B: DR90_1764.
(4) Nitrous oxide => Nitrogen. Reaction R02804. No gene is listed for this step.

## Further reactions
  Nitrate => Nitrite. Nitrate + Hydroquinone <=> Nitrite + Quinone + H2O (R09497, EC 1.7.5.1). Catalysed by nitrate reductase / nitrite oxidoreductase, alpha subunit: DR90_1190; nitrate reductase / nitrite oxidoreductase, beta subunit: narH; nitrate reductase gamma subunit: narI.
  Ammonia => L-Glutamine. ATP + L-Glutamate + Ammonia <=> ADP + Orthophosphate + L-Glutamine (R00253, EC 6.3.1.2). Catalysed by glutamine synthetase: glnA (DR90_815).
  L-Glutamate <=> Ammonia. L-Glutamate + NADP+ + H2O <=> 2-Oxoglutarate + Ammonia + NADPH + H+ (R00248, EC 1.4.1.4). Catalysed by glutamate dehydrogenase (NADP+): gdhA (DR90_1464).
  CO2 => HCO3-. HCO3- + H+ <=> CO2 + H2O (R10092, EC 4.2.1.1). Catalysed by carbonic anhydrase: DR90_1191, DR90_495.

## Other genes on the map
  narK (DR90_1170): nitrite transporter family protein [K02575]
  DR90_1171: major Facilitator Superfamily protein [K02575]
  DR90_39: NMT1-like family protein [K15576]
  ntrB (DR90_40): nitrate ABC transporter, permease protein [K15577]
  DR90_41: nitrate ABC transporter, ATP-binding s C and D family protein [K15578; EC 7.3.2.4]
